Murein Recycling in an organism or community that the file does not name
Subsystem of SRR9274842.asm1 (Gibbons-Lab/2021_microbiome_course_data), a genome-scale metabolic model of an organism or community that the file does not name. It holds 29 reactions and 15 genes.
The model file names no subsystems; reactions are grouped by the subsystem or pathway that their identifiers have in BiGG, VMH, KEGG or MetaCyc, so a group may be only a fragment of its pathway.

- D-Alanyl-D-alanine + H2O → 2 D-Alanine in the cytosol. D-alanine-D-alanine dipeptidase (EC 3.4.13.22), encoded by k141_362_87.
- L-alanine-L-glutamate + H2O → L-Alanine + L-Glutamate in the cytosol. L-alanyl-gamma-L-glutamate peptidase (EC 3.4.13.18), encoded by k141_364_245 or k141_553_38.
- H2O + Two disacharide linked murein units, pentapeptide crosslinked tetrapeptide (A2pm->D-ala) (middle of chain) → Two linked disacharide pentapeptide and tetrapeptide murein units (uncrosslinked, middle of chain) in the periplasm. Murein D,D-endopeptidase (murein5px4p) (periplasm), encoded by k141_364_228 or k141_503_4.
- H2O + Three disacharide linked murein units (tetrapeptide crosslinked tetrapeptide (A2pm->D-ala) & tetrapeptide corsslinked tetrapeptide (A2pm->D-ala)) (middle of chain) → Three disacharide linked murein units (tetrapeptide crosslinked tetrapeptide (A2pm->D-ala), one uncrosslinked tetrapaptide) (middle of chain) in the periplasm. Murein D,D-endopeptidase (murein4px4px4p) (periplasm), encoded by k141_364_228 or k141_503_4.
- Three disacharide linked murein units (tetrapeptide crosslinked tetrapeptide (A2pm->D-ala), one uncrosslinked tetrapaptide) (middle of chain) → N-Acetyl-D-glucosamine(anhydrous)N-Acetylmuramyl-tetrapeptide + Two disacharide linked murein units, tetrapeptide corsslinked tetrapeptide (A2pm->D-ala) (middle of chain) in the periplasm. Murein lytic transglycosylase (murein4px4p4p) (periplasm), encoded by k141_247_35 or k141_364_231 or k141_36_65 or k141_553_53.
- N-Acetyl-D-glucosamine(anhydrous)N-Acetylmuramyl-tetrapeptide + H2O → L-alanine-D-glutamate-meso-2,6-diaminoheptanedioate-D-alanine + N-Acetyl-D-glucosamine(anhydrous)N-Acetylmuramic acid in the periplasm. N-Acetyl-D-glucosamine(anhydrous)N-Acetylmuramyl-tetrapeptide amidase (periplasm), encoded by k141_511_61.
- L-alanine-D-glutamate-meso-2,6-diaminoheptanedioate-D-alanine + H2O → L-alanine-D-glutamate-meso-2,6-diaminoheptanedioate + D-Alanine in the periplasm. Tetrapeptide L,D-carboxypeptidase (periplasm), encoded by k141_503_4.
- N-Acetyl-D-glucosamine(anhydrous)N-Acetylmuramic acid [periplasm] + H+ [periplasm] → N-Acetyl-D-glucosamine(anhydrous)N-Acetylmuramic acid [cytosol] + H+ [cytosol]. GlcNAc-anhMurNAc transport in via proton symport (periplasm), encoded by k141_273_11.
- N-Acetyl-D-glucosamine(anhydrous)N-Acetylmuramic acid + H2O → N-Acetyl-D-glucosamine + 1,6-anhydrous-N-Acetylmuramate in the cytosol. N-Acetyl-D-glucosamine(anhydrous)N-Acetylmuramyl beta -1,4-N-acetylglucosaminidase, no gene assigned.
- N-Acetyl-D-glucosamine + ATP → N-Acetyl-D-glucosamine 6-phosphate + ADP + H+ in the cytosol. N-acetylglucosamine kinase (EC 2.7.1.59), no gene assigned.
- 1,6-anhydrous-N-Acetylmuramate + ATP + H2O → N-acetylmuramate 6-phosphate + ADP + H+ in the cytosol. 1,6-anhydrous-N-Acetylmuramate kinase, no gene assigned.
- N-Acetyl-D-glucosamine(anhydrous)N-Acetylmuramyl-tetrapeptide + H2O → D-Alanine + N-Acetyl-D-glucosamine(anhydrous)N-Acetylmuramyl-tripeptide in the periplasm. N-Acetyl-D-glucosamine(anhydrous)N-Acetylmuramyl-tetrapeptide L,D-carboxypeptidase (periplasmic), encoded by k141_503_4.
- N-Acetyl-D-glucosamine(anhydrous)N-Acetylmuramyl-tripeptide + H2O → L-alanine-D-glutamate-meso-2,6-diaminoheptanedioate + N-Acetyl-D-glucosamine(anhydrous)N-Acetylmuramic acid in the periplasm. N-Acetyl-D-glucosamine(anhydrous)N-Acetylmuramyl-tripeptide amidase (periplasm), encoded by k141_511_61.
- N-Acetyl-D-glucosamine(anhydrous)N-Acetylmuramyl-tripeptide [periplasm] + H+ [periplasm] → N-Acetyl-D-glucosamine(anhydrous)N-Acetylmuramyl-tripeptide [cytosol] + H+ [cytosol]. GlcNAc-anhMurNAc tripeptide transport in via proton symport (periplasm), encoded by k141_273_11.
- N-Acetyl-D-glucosamine(anhydrous)N-Acetylmuramyl-tripeptide + H2O → L-alanine-D-glutamate-meso-2,6-diaminoheptanedioate + N-Acetyl-D-glucosamine(anhydrous)N-Acetylmuramic acid in the cytosol. N-Acetyl-D-glucosamine(anhydrous)N-Acetylmuramyl-tripeptide amidase, encoded by k141_511_61.
- L-alanine-D-glutamate-meso-2,6-diaminoheptanedioate + ATP + UDP-N-acetylmuramate → ADP + H+ + Phosphate + UDP-N-acetylmuramoyl-L-alanyl-D-gamma-glutamyl-meso-2,6-diaminopimelate in the cytosol. UDP-N-acetylmuramate:L-alanyl-gamma-D-glutamyl-meso-diaminopimelate ligase, encoded by k141_452_5.
- N-Acetyl-D-glucosamine(anhydrous)N-Acetylmuramyl-tripeptide + H2O → N-Acetyl-D-glucosamine + 1,6-anhydrous-N-Acetylmuramyl-tripeptide in the cytosol. N-Acetyl-D-glucosamine(anhydrous)N-Acetylmuramyl-tripeptide beta -1,4-N-acetylglucosaminidase, no gene assigned.
- 1,6-anhydrous-N-Acetylmuramyl-tripeptide + H2O → L-alanine-D-glutamate-meso-2,6-diaminoheptanedioate + 1,6-anhydrous-N-Acetylmuramate in the cytosol. Anhydrous-N-Acetylmuramyl-tripeptide amidase, encoded by k141_511_61.
- N-Acetyl-D-glucosamine(anhydrous)N-Acetylmuramyl-tetrapeptide [periplasm] + H+ [periplasm] → N-Acetyl-D-glucosamine(anhydrous)N-Acetylmuramyl-tetrapeptide [cytosol] + H+ [cytosol]. GlcNAc-anhMurNAc tetrapeptide transport in via proton symport (periplasm), encoded by k141_273_11.
- N-Acetyl-D-glucosamine(anhydrous)N-Acetylmuramyl-tetrapeptide + H2O → L-alanine-D-glutamate-meso-2,6-diaminoheptanedioate-D-alanine + N-Acetyl-D-glucosamine(anhydrous)N-Acetylmuramic acid in the cytosol. N-Acetyl-D-glucosamine(anhydrous)N-Acetylmuramyl-tetrapeptide amidase, encoded by k141_511_61.
- L-alanine-D-glutamate-meso-2,6-diaminoheptanedioate-D-alanine + ATP + UDP-N-acetylmuramate → ADP + H+ + Phosphate + UDP-N-acetylmuramoyl-L-alanyl-D-gamma-glutamyl-meso-2,6-diaminopimelate-D-alanine in the cytosol. UDP-N-acetylmuramate:L-alanyl-gamma-D-glutamyl-meso-diaminopimelate-D-alanine ligase, encoded by k141_452_5.
- H2O + UDP-N-acetylmuramoyl-L-alanyl-D-gamma-glutamyl-meso-2,6-diaminopimelate-D-alanine → D-Alanine + UDP-N-acetylmuramoyl-L-alanyl-D-gamma-glutamyl-meso-2,6-diaminopimelate in the cytosol. UDP-N-acetylmuramoyl-L-alanyl-D-gamma-glutamyl-meso-2,6-diaminopimelate-D-alanine L,D-carboxypeptidase, no gene assigned.
- N-Acetyl-D-glucosamine(anhydrous)N-Acetylmuramyl-tetrapeptide + H2O → N-Acetyl-D-glucosamine + 1,6-anhydrous-N-Acetylmuramyl-tetrapeptide in the cytosol. N-Acetyl-D-glucosamine(anhydrous)N-Acetylmuramyl-tetrapeptide beta -1,4-N-acetylglucosaminidase, no gene assigned.
- 1,6-anhydrous-N-Acetylmuramyl-tetrapeptide + H2O → L-alanine-D-glutamate-meso-2,6-diaminoheptanedioate-D-alanine + 1,6-anhydrous-N-Acetylmuramate in the cytosol. Anhydrous-N-Acetylmuramyl-tetrapeptide amidase, encoded by k141_511_61.
- H2O + Two disacharide linked murein units, tetrapeptide corsslinked tetrapeptide (A2pm->D-ala) (middle of chain) → Two linked disacharide tetrapeptide murein units (uncrosslinked, middle of chain) in the periplasm. Murein D,D-endopeptidase (murein4px4p) (periplasm), encoded by k141_364_228 or k141_503_4.
- Two linked disacharide tetrapeptide murein units (uncrosslinked, middle of chain) → 2 N-Acetyl-D-glucosamine(anhydrous)N-Acetylmuramyl-tetrapeptide in the periplasm. Murein lytic transglycosylase (murein4p4p) (periplasm), encoded by k141_247_35 or k141_364_231 or k141_36_65 or k141_553_53.
- H2O + Two disacharide linked murein units, pentapeptide corsslinked tripeptide (A2pm->A2pm) (middle of chain) → Two linked disacharide pentapeptide and tripeptide murein units (uncrosslinked, middle of chain) in the periplasm. Murein L,D-endopeptidase (murein5px3p) (periplasm), encoded by k141_148_5 or k141_181_86 or k141_205_15 or k141_364_228.
- Two linked disacharide tetrapeptide and tripeptide murein units (uncrosslinked, middle of chain) → N-Acetyl-D-glucosamine(anhydrous)N-Acetylmuramyl-tripeptide + N-Acetyl-D-glucosamine(anhydrous)N-Acetylmuramyl-tetrapeptide in the periplasm. Murein lytic transglycosylase (murein4p3p) (periplasm), encoded by k141_247_35 or k141_364_231 or k141_36_65 or k141_553_53.
- Two linked disacharide tripeptide murein units (uncrosslinked, middle of chain) → 2 N-Acetyl-D-glucosamine(anhydrous)N-Acetylmuramyl-tripeptide in the periplasm. Murein lytic transglycosylase (murein3p3p) (periplasm), encoded by k141_247_35 or k141_364_231 or k141_36_65 or k141_553_53.

Genes: k141_503_4, k141_511_61, k141_273_11, k141_362_87, k141_364_245, k141_553_38, k141_364_228, k141_148_5, k141_181_86, k141_205_15, k141_247_35, k141_364_231, k141_36_65, k141_553_53, k141_452_5